AGORA2 Pseudomonas fragi F1794: Glycolysis/gluconeogenesis
Organism: Pseudomonas fragi F1794
27 reactions and 29 genes.
Reactions are grouped by the subsystem they have in other AGORA2 strains.

1. alcohol dehydrogenase (ethanol), EC 1.1.1.1, 1.1.1.71
   Ethanol + NAD+ ⇌ Acetaldehyde + H+ + NADH  (cytoplasm)
   Genes: CJU80_RS10615 or CJU80_RS22390 or CJU80_RS17760

2. Aldehyde Dehydrogenase (Acetaldehyde, NAD), EC 1.2.1.3, 1.2.1.5
   Acetaldehyde + H2O + NAD+ → Acetate + 2 H+ + NADH  (cytoplasm)
   Genes: CJU80_RS02340 or CJU80_RS02755 or CJU80_RS15560

3. Acetyl Coenzyme A Synthetase, EC 6.2.1.1
   Acetate + ATP + CoA → Acetyl-CoA + AMP + Diphosphate  (cytoplasm)
   Genes: CJU80_RS22930 or CJU80_RS17050

4. pyruvate dehydrogenase (dihydrolipoamide) reversible, EC 2.3.1.12
   S-Acetyldihydrolipoamide + CoA ⇌ Acetyl-CoA + dihydrolipoamide  (cytoplasm)
   Genes: CJU80_RS00710

5. pyruvate dehydrogenase (dihydrolipoamide dehydrogenase), EC 1.8.1.4
   dihydrolipoamide + NAD+ → H+ + lipoamide + NADH  (cytoplasm)
   Genes: CJU80_RS10730 or CJU80_RS16450

6. aldehyde dehydrogenase D glyceraldehyde NAD
   D-Glyceraldehyde + H2O + NAD+ → D-glycerate + 2 H+ + NADH  (cytoplasm)
   Genes: CJU80_RS02340 or CJU80_RS02755 or CJU80_RS15560

7. Enolase, EC 4.2.1.11
   D-Glycerate 2-phosphate ⇌ H2O + Phosphoenolpyruvate  (cytoplasm)
   Genes: CJU80_RS05800

8. Pyruvate Kinase, EC 2.7.1.40
   ADP + H+ + Phosphoenolpyruvate → ATP + Pyruvate  (cytoplasm)
   Genes: CJU80_RS17775

9. L-Lactate Dehydrogenase, EC 1.1.1.27
   L-lactate + NAD+ ⇌ H+ + NADH + Pyruvate  (cytoplasm)
   Genes: CJU80_RS08150

10. phosphoenolpyruvate synthase, EC 2.7.9.2
   ATP + H2O + Pyruvate → AMP + 2 H+ + Phosphoenolpyruvate + phosphate  (cytoplasm)
   Genes: CJU80_RS22060

11. fructose-1-phosphate kinase, EC 2.7.1.56
   ATP + D-Fructose 1-phosphate → ADP + D-Fructose 1,6-bisphosphate + H+  (cytoplasm)
   Genes: unknown gene and CJU80_RS07210

12. Fructose-Bisphosphate Aldolase, EC 4.1.2.13
   D-Fructose 1,6-bisphosphate ⇌ Dihydroxyacetone phosphate + Glyceraldehyde 3-phosphate  (cytoplasm)
   Genes: CJU80_RS20515

13. Triose-Phosphate Isomerase, EC 5.3.1.1
   Dihydroxyacetone phosphate ⇌ Glyceraldehyde 3-phosphate  (cytoplasm)
   Genes: CJU80_RS12540

14. Glyceraldehyde-3-Phosphate Dehydrogenase, EC 1.2.1.12, 1.2.1.59
   Glyceraldehyde 3-phosphate + NAD+ + phosphate ⇌ 3-Phospho-D-glyceroyl phosphate + H+ + NADH  (cytoplasm)
   Genes: CJU80_RS24425

15. D-Glyceraldehyde-3-phosphate:NADP+ oxidoreductase(phosphorylating), EC 1.2.1.13, 1.2.1.59
   Glyceraldehyde 3-phosphate + NADP+ + phosphate ⇌ 3-Phospho-D-glyceroyl phosphate + H+ + NADPH  (cytoplasm)
   Genes: CJU80_RS18955

16. Phosphoglycerate Kinase, EC 2.7.2.3
   3-Phospho-D-glycerate + ATP ⇌ 3-Phospho-D-glyceroyl phosphate + ADP  (cytoplasm)
   Genes: CJU80_RS20505

17. Fructose-Bisphosphatase, EC 3.1.3.11
   D-Fructose 1,6-bisphosphate + H2O → D-Fructose 6-phosphate + phosphate  (cytoplasm)
   Genes: CJU80_RS01340

18. beta-D-Glucose 6-phosphate ketol-isomerase, EC 5.3.1.9
   beta-D-glucose 6-phosphate ⇌ D-Fructose 6-phosphate  (cytoplasm)
   Genes: CJU80_RS12620

19. Phosphofructokinase, EC 2.7.1.11
   ATP + D-Fructose 6-phosphate → ADP + D-Fructose 1,6-bisphosphate + H+  (cytoplasm)

20. Glucose-6-Phosphate Isomerase, EC 5.3.1.9
   D-Glucose 6-phosphate ⇌ D-Fructose 6-phosphate  (cytoplasm)
   Genes: CJU80_RS12620

21. aldose 1-epimerase (glucose), reversible, EC 5.1.3.3
   beta D-glucose ⇌ D-glucose  (cytoplasm)
   Genes: CJU80_RS03995 or CJU80_RS22755

22. Hexokinase (D-Glucose:ATP), EC 2.7.1.1, 2.7.1.2
   ATP + D-glucose → ADP + D-Glucose 6-phosphate + H+  (cytoplasm)
   Genes: CJU80_RS24435

23. alpha-D-Glucose 6-phosphate ketol-isomerase, EC 5.3.1.9
   D-Glucose 6-phosphate ⇌ beta-D-glucose 6-phosphate  (cytoplasm)
   Genes: CJU80_RS12620

24. Phosphoglucomutase, EC 5.4.2.2, 5.4.2.5, 5.4.2.8
   D-Glucose 1-phosphate ⇌ D-Glucose 6-phosphate  (cytoplasm)
   Genes: CJU80_RS10600 or CJU80_RS02800

25. ATPD-glucose 6-phosphotransferase, EC 2.7.1.1
   ATP + beta D-glucose → ADP + beta-D-glucose 6-phosphate + H+  (cytoplasm)
   Genes: CJU80_RS24435

26. Phosphofructokinase, EC 2.7.1.11
   ATP + D-Tagatose 6-phosphate → ADP + H+ + D-Tagatose 1,6-biphosphate  (cytoplasm)
   Genes: CJU80_RS07210 and unknown gene

27. Phosphoglycerate Mutase, EC 5.4.2.1, 5.4.2.11, 5.4.2.12
   D-Glycerate 2-phosphate ⇌ 3-Phospho-D-glycerate  (cytoplasm)
   Genes: CJU80_RS01415